AGORA2 Chlorobium phaeobacteroides DSM 266: Urea cycle
Organism: Chlorobium phaeobacteroides DSM 266
4 reactions and 3 genes.

reaction | equation | compartment | EC | gene rule | PMID
N-acetylglutamate synthase | Acetyl-CoA + L-glutamate => N-acetyl-L-glutamate(2-) + CoA + H+ | cytosol | 2.3.1.1 | CPHA266_RS06795 | -
N-acetyl-g-glutamyl-phosphate reductase | 2-acetamido-5-oxopentanoate + NADP+ + phosphate <=> N-acetyl-L-gamma-glutamyl phosphate(3-) + H+ + NADPH | cytosol | 1.2.1.38 | CPHA266_RS06790 | -
L-Glutamate 5-Semialdehyde Dehydratase (Spontaneous) | L-Glutamate 5-semialdehyde => 1-Pyrroline-5-carboxylate + H2O + H+ | cytosol | - | - | -
ornithine carbamoyltransferase | Carbamoyl phosphate + Ornithine <=> L-citrulline + H+ + phosphate | cytosol | 2.1.3.3 | CPHA266_RS06805 | -

Genes: CPHA266_RS06795, CPHA266_RS06790, CPHA266_RS06805